One subsystem of 13568_2018_635_MOESM2_ESM (zoey-rw/soil_microbe_GEMs), a genome-scale metabolic model of an organism or community that the file does not name: 4 reactions and 3 genes.
The model file names no subsystems; reactions are grouped by the subsystem or pathway that their identifiers have in BiGG, VMH, KEGG or MetaCyc, so a group may be only a fragment of its pathway.

1. diphosphate:acetate phosphotransferase, EC 1.2.3.13
   2 p-hydroxyphenylpyruvate + O2 => 2 4-Hydroxyphenylacetate + 2 CO2  (cytoplasm)

2. 4-hydroxyphenylacetate,NADH:oxygen oxidoreductase (3-hydroxylating), EC 1.14.14.9
   O2 + 4-Hydroxyphenylacetate + H+ + NADH => NAD + H2O + Homoprotocatechuate  (cytoplasm)
   Genes: Nmar_0207

3. 3-Hydroxyphenylacetate,NADH:oxygen oxidoreductase (3-hydroxylating), EC 1.14.14.9
   O2 + H+ + NADH + 3-Hydroxyphenylacetate => NAD + H2O + Homoprotocatechuate  (cytoplasm)
   Genes: Nmar_0207

4. 3,4-dihydroxyphenylethyleneglycol:NAD + oxidoreductase, EC 1.1.1.1
   NAD + 3,4-Dihydroxyphenylethyleneglycol <=> H+ + NADH + 3,4-Dihydroxymandelaldehyde  (cytoplasm)
   Genes: Nmar_0523 or Nmar_1193

Subsystem: Tyrosine metabolism